Lactobacillus plantarum strain Nizo2830 (Tjmoutinho/Lactobacillus): Glycerophospholipid metabolism
Organism: Lactiplantibacillus plantarum
10 reactions and 10 genes.
The model file names no subsystems; reactions are grouped by the subsystem or pathway that their identifiers have in BiGG, VMH, KEGG or MetaCyc, so a group may be only a fragment of its pathway.

- H2O + Glycerophosphocholine -> H+ + Glycerol-3-phosphate + Choline in the cytosol. sn-Glycero-3-phosphocholine glycerophosphohydrolase (EC 3.1.4.2, 3.1.4.46), encoded by 1590_._213_._peg_._1091 or 1590_._213_._peg_._214 or 1590_._213_._peg_._6.
- O2 + Glycerol-3-phosphate -> H2O2 + Glycerone-phosphate in the cytosol. sn-Glycerol-3-phosphate:oxygen 2-oxidoreductase (EC 1.1.3.21), encoded by 1590_._213_._peg_._2914.
- NADP + Glycerol-3-phosphate <-> NADPH + H+ + Glycerone-phosphate in the cytosol. sn-Glycerol-3-phosphate:NADP+ 2-oxidoreductase (EC 1.1.1.94), encoded by 1590_._213_._peg_._675 or 1590_._213_._peg_._675.
- NAD + Glycerol-3-phosphate <-> NADH + H+ + Glycerone-phosphate in the cytosol. sn-Glycerol-3-phosphate:NAD+ 2-oxidoreductase (EC 1.1.1.8, 1.1.1.94), encoded by 1590_._213_._peg_._675 or 1590_._213_._peg_._675.
- Glycerone-phosphate + Acyl-CoA <-> CoA + Acylglycerone phosphate in the cytosol. Acyl-CoA:glycerone-phosphate O-acyltransferase (EC 2.3.1.42), encoded by 1590_._213_._peg_._1126.
- H2O + Glycerophosphoethanolamine <-> H+ + Glycerol-3-phosphate + Aminoethanol in the cytosol. sn-Glycero-3-phosphoethanolamine glycerophosphohydrolase (EC 3.1.4.2, 3.1.4.46), encoded by 1590_._213_._peg_._1091 or 1590_._213_._peg_._214 or 1590_._213_._peg_._6.
- CTP + Glycerol-3-phosphate <-> PPi + CDPglycerol in the cytosol. CTP:sn-glycerol-3-phosphate cytidylyltransferase (EC 2.7.7.39), encoded by 1590_._213_._peg_._1730.
- Aminoethanol <-> NH3 + Acetaldehyde in the cytosol. ethanolamine ammonia-lyase (acetaldehyde-forming) (EC 4.3.1.7), encoded by 1590_._213_._peg_._780.
- ATP + Choline <-> ADP + H+ + Phosphocholine in the cytosol. ATP:choline phosphotransferase (EC 2.7.1.32), encoded by 1590_._213_._peg_._354.
- CTP + Phosphoethanolamine <-> PPi + CDPethanolamine in the cytosol. CTP:ethanolamine-phosphate cytidylyltransferase (EC 2.7.7.14), encoded by 1590_._213_._peg_._173.